Path2Models BMID000000141225: Fatty acid degradation
Organism: Streptococcus pyogenes serotype M3 (strain SSI-1)
5 reactions and 8 genes.
The model assigns no subsystems; reactions are grouped by the KEGG pathway of their KEGG reaction, so a group may be only a fragment of its pathway. Arrows are two-way because the pipeline did not curate directions.

- CoA + 3-oxohexanoyl-CoA ⇌ acetyl-CoA(4-) + butanoyl-CoA in the intracellular. butanoyl-CoA:acetyl-CoA C-butanoyltransferase (EC 2.3.1.155, 2.3.1.16, 2.3.1.9), encoded by SPs0110 or SPs0484. KEGG R01177.
- CoA + acetoacetyl-CoA(4-) ⇌ 2 acetyl-CoA(4-) in the intracellular. Acetyl-CoA:acetyl-CoA C-acetyltransferase (EC 2.3.1.16, 2.3.1.9), encoded by SPs0110 or SPs0484. KEGG R00238.
- H(+) + NADH(2-) + aldehyde ⇌ NAD(+) + a primary alcohol in the intracellular. primary_alcohol:NAD+ oxidoreductase (EC 1.1.1.1, 1.1.1.71), encoded by SPs0037 or SPs0038 or SPs0972 or MetaCyc_GHDO_58_MONOMER or MetaCyc_GHDO_59_MONOMER or MetaCyc_GHDO_1028_MONOMER. KEGG R00623, R07326.
- H2O + crotonoyl-CoA(4-) ⇌ (S)-3-hydroxybutanoyl-CoA(4-) in the intracellular. (S)-3-Hydroxybutanoyl-CoA hydro-lyase (EC 4.2.1.-, 4.2.1.116, 4.2.1.17, 4.2.1.55), no gene assigned. KEGG R03026.
- H2O + trans-dec-2-enoyl-CoA ⇌ (S)-3-hydroxydecanoyl-CoA in the intracellular. (S)-Hydroxydecanoyl-CoA hydro-lyase (EC 4.2.1.17, 4.2.1.74), no gene assigned. KEGG R04744.